ijo1366_reduced (dmccloskey/SBaaS): genome-scale metabolic model of Escherichia coli str. K-12 substr. MG1655
File ijo1366_reduced.xml in the GitHub repository dmccloskey/SBaaS.

The model has 1060 reactions, 2139 metabolites and 555 genes. Metabolites by compartment: cytoplasm 1046, extracellular 650, periplasm 443.

Subsystems (reactions, genes):
- Exchange and demand reactions: 348, 0
- Nucleotide Salvage Pathway: 165, 76
- Oxidative Phosphorylation: 59, 99
- Murein Recycling: 39, 29
- Cofactor and Prosthetic Group Biosynthesis: 39, 16
- Arginine and Proline Metabolism: 38, 31
- Glycolysis/Gluconeogenesis: 28, 31
- Tyrosine, Tryptophan, and Phenylalanine Metabolism: 25, 17
- Threonine and Lysine Metabolism: 23, 15
- Citric Acid Cycle: 21, 22
- Transport, Outer Membrane Porin: 21, 7
- Pentose Phosphate Pathway: 19, 15
- Transport, Inner Membrane: 18, 27
- Valine, Leucine, and Isoleucine Metabolism: 18, 10
- Pyruvate Metabolism: 16, 39
- Inorganic Ion Transport and Metabolism: 15, 23
- Murein Biosynthesis: 15, 10
- Cysteine Metabolism: 14, 25
- Glycine and Serine Metabolism: 14, 10
- Methionine Metabolism: 13, 11
- Cell Envelope Biosynthesis: 13, 3
- Purine and Pyrimidine Biosynthesis: 13, 5
- Alanine and Aspartate Metabolism: 12, 12
- Glycerophospholipid Metabolism: 12, 2
- Folate Metabolism: 11, 10
- Methylglyoxal Metabolism: 8, 5
- Anaplerotic Reactions: 8, 10
- Alternate Carbon Metabolism: 6, 11
- Glutamate Metabolism: 6, 11
- Reactions with no subsystem: 4, 0
- Glyoxylate Metabolism: 4, 4
- Lipopolysaccharide Biosynthesis / Recycling: 4, 0
- Membrane Lipid Metabolism: 3, 7
- Unassigned: 3, 5
- Histidine Metabolism: 3, 1
- Transport, Outer Membrane: 2, 5

Biomass reaction E. coli biomass objective function (iJO1366) - WT - with 53.95 GAM estimate: 0.000223 Heme O [cytoplasm] + 0.411184 L-Valine [cytoplasm] + 0.092056 L-Histidine [cytoplasm] + 0.282306 L-Isoleucine [cytoplasm] + 0.18569 potassium [cytoplasm] + 0.437778 L-Leucine [cytoplasm] + 3e-06 lipoate (protein bound) [cytoplasm] + 0.333448 L-Lysine [cytoplasm] + 0.000324 Zinc [cytoplasm] + 3.1e-05 Malonyl-CoA [cytoplasm] + 2.5e-05 [2Fe-2S] iron-sulfur cluster [cytoplasm] + 0.008253 magnesium [cytoplasm] + 0.000223 5,10-Methylenetetrahydrofolate [cytoplasm] + 0.000658 Mn2+ [cytoplasm] + 0.000223 Enterochelin [cytoplasm] + 7e-06 Molybdate [cytoplasm] + 0.004952 Calcium [cytoplasm] + 7e-06 molybdopterin cytosine dinucleotide [cytoplasm] + 0.004126 Sulfate [cytoplasm] + 0.000223 Menaquinol 8 [cytoplasm] + 0.001787 Nicotinamide adenine dinucleotide [cytoplasm] + 4.5e-05 Nicotinamide adenine dinucleotide - reduced [cytoplasm] + 0.000223 Flavin adenine dinucleotide oxidized [cytoplasm] + 0.000112 Nicotinamide adenine dinucleotide phosphate [cytoplasm] + 0.000223 chorismate [cytoplasm] + 0.000335 Nicotinamide adenine dinucleotide phosphate - reduced [cytoplasm] + 0.000223 5-Methyltetrahydrofolate [cytoplasm] + 0.000307 nickel [cytoplasm] + 0.012366 phosphatidylethanolamine (dihexadecanoyl, n-C16:0) [cytoplasm] + 0.009618 phosphatidylethanolamine (dihexadec-9enoyl, n-C16:1) [cytoplasm] + 0.006388 Fe2+ [cytoplasm] + 0.004957 phosphatidylethanolamine (dioctadec-11-enoyl, n-C18:1) [cytoplasm] + 0.004952 Chloride [cytoplasm] + 0.005707 Phosphatidylglycerol (dihexadecanoyl, n-C16:0) [cytoplasm] + 0.000279 Acetyl-CoA [cytoplasm] + 0.004439 Phosphatidylglycerol (dihexadec-9-enoyl, n-C16:1) [cytoplasm] + 0.002288 Phosphatidylglycerol (dioctadec-11-enoyl, n-C18:1) [cytoplasm] + 0.000223 2-Demethylmenaquinol 8 [cytoplasm] + 0.180021 L-Phenylalanine [cytoplasm] + 0.005448 two disacharide linked murein units, tetrapeptide corsslinked tetrapeptide (A2pm->D-ala) (middle of chain) [periplasm] + 0.000223 Protoheme [cytoplasm] + 0.007428 Fe3+ [cytoplasm] + 0.214798 L-Proline [cytoplasm] + 0.00118 cardiolipin (tetraoctadec-11-enoyl, n-C18:1) [periplasm] + 0.03327 Putrescine [cytoplasm] + 0.000223 Pyridoxal 5'-phosphate [cytoplasm] + 0.000223 Ubiquinol-8 [cytoplasm] + 0.000223 10-Formyltetrahydrofolate [cytoplasm] + 0.000223 Riboflavin [cytoplasm] + 0.133993 L-Tyrosine [cytoplasm] + 0.209684 L-Serine [cytoplasm] + 0.255712 L-Glutamine [cytoplasm] + 0.000223 Siroheme [cytoplasm] + 2.4e-05 Co2+ [cytoplasm] + 0.000248 [4Fe-4S] iron-sulfur cluster [cytoplasm] + 0.499149 L-Alanine [cytoplasm] + 0.006744 Spermidine [cytoplasm] + 9.8e-05 Succinyl-CoA [cytoplasm] + 0.000223 Adenosylcobalamin [cytoplasm] + 0.000223 Thiamine diphosphate [cytoplasm] + 0.255712 L-Glutamate [cytoplasm] + 0.000223 S-Adenosyl-L-methionine [cytoplasm] + 0.000605 two disacharide linked murein units, tripeptide crosslinked tetrapeptide (A2pm->D-ala) (middle of chain) [periplasm] + 0.28742 L-Arginine [cytoplasm] + 0.246506 L-Threonine [cytoplasm] + 0.234232 L-Asparagine [cytoplasm] + 5.5e-05 Undecaprenyl diphosphate [cytoplasm] + 54.12 ATP [cytoplasm] + 0.000116 bis-molybdopterin guanine dinucleotide [cytoplasm] + 0.595297 Glycine [cytoplasm] + 2e-06 Biotin [cytoplasm] + 0.000674 Cu2+ [cytoplasm] + 0.008151 core oligosaccharide lipid A [extracellular] + 0.055234 L-Tryptophan [cytoplasm] + 0.002944 cardiolipin (tetrahexadecanoyl, n-C16:0) [periplasm] + 0.00229 cardiolipin (tetrahexadec-9-enoyl, n-C16:1) [periplasm] + 0.000168 Coenzyme A [cytoplasm] + 0.001345 two linked disacharide tripeptide murein units (uncrosslinked, middle of chain) [periplasm] + 0.129799 CTP [cytoplasm] + 0.012379 Ammonium [cytoplasm] + 0.005381 two linked disacharide tetrapeptide murein units (uncrosslinked, middle of chain) [periplasm] + 0.149336 L-Methionine [cytoplasm] + 0.088988 L-Cysteine [cytoplasm] + 0.024805 dATP [cytoplasm] + 0.012747 phosphatidylethanolamine (dioctadec-11-enoyl, n-C18:1) [periplasm] + 0.025612 dCTP [cytoplasm] + 0.000673 three disacharide linked murein units (tetrapeptide crosslinked tetrapeptide (A2pm->D-ala) & tetrapeptide corsslinked tetrapeptide (A2pm->D-ala)) (middle of chain) [periplasm] + 0.025612 dGTP [cytoplasm] + 0.024732 phosphatidylethanolamine (dihexadec-9enoyl, n-C16:1) [periplasm] + 0.000223 5,6,7,8-Tetrahydrofolate [cytoplasm] + 0.024805 dTTP [cytoplasm] + 0.031798 phosphatidylethanolamine (dihexadecanoyl, n-C16:0) [periplasm] + 0.004892 Phosphatidylglycerol (dihexadecanoyl, n-C16:0) [periplasm] + 0.234232 L-Aspartate [cytoplasm] + 0.003805 Phosphatidylglycerol (dihexadec-9-enoyl, n-C16:1) [periplasm] + 0.001961 Phosphatidylglycerol (dioctadec-11-enoyl, n-C18:1) [periplasm] + 7e-06 molybdopterin guanine dinucleotide [cytoplasm] + 0.140101 UTP [cytoplasm] + 0.154187 Glycogen [cytoplasm] + 0.000223 Reduced glutathione [cytoplasm] + 0.209121 GTP [cytoplasm] + 48.7529 H2O [cytoplasm] => 53.95 ADP [cytoplasm] + 53.95 H+ [cytoplasm] + 53.9459 Phosphate [cytoplasm] + 0.749831 Diphosphate [cytoplasm]

Biomass reaction E. coli biomass objective function (iJO1366) - core - with 53.95 GAM estimate: 0.423162 L-Valine [cytoplasm] + 0.094738 L-Histidine [cytoplasm] + 0.195193 potassium [cytoplasm] + 0.450531 L-Leucine [cytoplasm] + 0.343161 L-Lysine [cytoplasm] + 0.000341 Zinc [cytoplasm] + 0.000223 Siroheme [cytoplasm] + 0.008675 magnesium [cytoplasm] + 0.019456 KDO(2)-lipid IV(A) [extracellular] + 0.000223 5,10-Methylenetetrahydrofolate [cytoplasm] + 0.000691 Mn2+ [cytoplasm] + 7e-06 Molybdate [cytoplasm] + 0.004338 Sulfate [cytoplasm] + 0.001831 Nicotinamide adenine dinucleotide [cytoplasm] + 0.000447 Nicotinamide adenine dinucleotide phosphate [cytoplasm] + 0.290529 L-Isoleucine [cytoplasm] + 0.000323 nickel [cytoplasm] + 0.017868 phosphatidylethanolamine (dihexadecanoyl, n-C16:0) [cytoplasm] + 0.054154 phosphatidylethanolamine (dihexadec-9enoyl, n-C16:1) [cytoplasm] + 0.185265 L-Phenylalanine [cytoplasm] + 0.000223 Protoheme [cytoplasm] + 0.221055 L-Proline [cytoplasm] + 0.153686 L-Methionine [cytoplasm] + 0.000223 10-Formyltetrahydrofolate [cytoplasm] + 0.000223 Riboflavin [cytoplasm] + 0.215792 L-Serine [cytoplasm] + 2.6e-05 [2Fe-2S] iron-sulfur cluster [cytoplasm] + 0.00026 [4Fe-4S] iron-sulfur cluster [cytoplasm] + 0.000223 Thiamine diphosphate [cytoplasm] + 0.000223 5,6,7,8-Tetrahydrofolate [cytoplasm] + 0.513689 L-Alanine [cytoplasm] + 0.000223 S-Adenosyl-L-methionine [cytoplasm] + 0.295792 L-Arginine [cytoplasm] + 0.253687 L-Threonine [cytoplasm] + 0.241055 L-Asparagine [cytoplasm] + 5.5e-05 Undecaprenyl diphosphate [cytoplasm] + 54.1248 ATP [cytoplasm] + 0.000122 bis-molybdopterin guanine dinucleotide [cytoplasm] + 2e-06 Biotin [cytoplasm] + 0.005205 Calcium [cytoplasm] + 0.056843 L-Tryptophan [cytoplasm] + 0.005205 Chloride [cytoplasm] + 0.000576 Coenzyme A [cytoplasm] + 2.5e-05 Co2+ [cytoplasm] + 0.000223 Pyridoxal 5'-phosphate [cytoplasm] + 0.133508 CTP [cytoplasm] + 0.013013 Ammonium [cytoplasm] + 0.000709 Cu2+ [cytoplasm] + 0.137896 L-Tyrosine [cytoplasm] + 0.09158 L-Cysteine [cytoplasm] + 0.045946 phosphatidylethanolamine (dihexadecanoyl, n-C16:0) [periplasm] + 0.027017 dCTP [cytoplasm] + 0.027017 dGTP [cytoplasm] + 0.02106 phosphatidylethanolamine (dihexadec-9enoyl, n-C16:1) [periplasm] + 0.026166 dTTP [cytoplasm] + 0.026166 dATP [cytoplasm] + 0.241055 L-Aspartate [cytoplasm] + 0.013894 two disacharide linked murein units, pentapeptide crosslinked tetrapeptide (A2pm->D-ala) (middle of chain) [periplasm] + 0.000223 Flavin adenine dinucleotide oxidized [cytoplasm] + 0.006715 Fe2+ [cytoplasm] + 0.007808 Fe3+ [cytoplasm] + 0.26316 L-Glutamine [cytoplasm] + 0.26316 L-Glutamate [cytoplasm] + 0.612638 Glycine [cytoplasm] + 0.144104 UTP [cytoplasm] + 0.000223 2-Octaprenyl-6-hydroxyphenol [cytoplasm] + 0.215096 GTP [cytoplasm] + 48.6015 H2O [cytoplasm] => 53.95 ADP [cytoplasm] + 53.95 H+ [cytoplasm] + 53.9457 Phosphate [cytoplasm] + 0.773903 Diphosphate [cytoplasm]